Sulfur cycle - Boleophthalmus pectinirostris (great blue-spotted mudskipper)
KEGG pathway bpec01320
Organism: Boleophthalmus pectinirostris (great blue-spotted mudskipper) (Eukaryotes > Animals > Fishes > other Teleostei)
Projected from a reference pathway through KEGG orthologs, so not all of it need apply to this organism.
Class: Pathway map

Sulfur is one of the six most common chemical elements CHNOPS that constitute living organisms. This map shows a biogeochemical cycle of sulfur compounds and how different microorganisms are responsible for chemical transformations under different environments including atmospheric, hydrospheric and lithospheric environments. Details of chemical reactions and responsible enzymes are shown in map00920 for Sulfur metabolism. Here chemical transformations are represented by KEGG modules, including sulfur reduction from elemental sulfur to hydrogen sulfide by sulfur-reducing bacteria and archaea, sulfide oxidation from hydrogen sulfide to elemental sulfur by sulfur-oxidizing phototrophs, sulfur oxidataion from thiosulfate to sulfate by sulfur-oxidizing chemotrophs, dissimilatory sulfate reduction by sulfate-reducing bacteria and archaea, and assimilatory sulfate reduction by both prokaryotes and eukaryotes excluding animals.

## Reactions
Sulfate => Adenylyl sulfate. ATP + Sulfate <=> Diphosphate + Adenylyl sulfate (R00529, EC 2.7.7.4). Catalysed by 3'-phosphoadenosine 5'-phosphosulfate synthase: 110156985, papss1 (110165318).
Adenylyl sulfate => 3'-Phosphoadenylyl sulfate. ATP + Adenylyl sulfate <=> ADP + 3'-Phosphoadenylyl sulfate (R00509, EC 2.7.1.25). Catalysed by 3'-phosphoadenosine 5'-phosphosulfate synthase: 110156985, papss1.
